L-lysine biosynthesis IV in an organism or community that the file does not name
Subsystem of Andres (Talon-Jost/SynCom), a genome-scale metabolic model of an organism or community that the file does not name. It holds 14 reactions and 4 genes.

- H+ + CoA + Homocitrate <=> H2O + 2-Oxoglutarate + Acetyl-CoA in the cytosol. acetyl-CoA:2-oxoglutarate C-acetyltransferase (thioester-hydrolysing, carboxymethyl forming) (EC 2.3.3.14, 4.1.3.21), no gene assigned.
- H2O + NAD + Saccharopine <=> H+ + NADH + 2-Oxoglutarate + L-Lysine in the cytosol. N6-(L-1,3-Dicarboxypropyl)-L-lysine:NAD+ oxidoreductase (L-lysine-forming) (EC 1.5.1.7), encoded by gnl_DSMZ_unitig_0_quiver_consensus_4103804_4104985.
- 2-Oxoglutarate + L-2-Aminoadipate <=> L-Glutamate + 2-Oxoadipate in the cytosol. L-2-Aminoadipate:2-oxoglutarate aminotransferase (EC 2.6.1.39), encoded by gnl_DSMZ_unitig_0_quiver_consensus_5027298_5026210.
- H2O + NADP + Saccharopine <=> H+ + L-Glutamate + NADPH + 2-Aminoadipate 6-semialdehyde in the cytosol. N6-(L-1,3-Dicarboxypropyl)-L-lysine:NADP+ oxidoreductase (EC 1.5.1.10), encoded by gnl_DSMZ_unitig_0_quiver_consensus_4104248_4105003.
- NAD + Isocitrate => CO2 + NADH + 2-Oxoglutarate in the cytosol. Isocitrate:NAD+ oxidoreductase (decarboxylating) (EC 1.1.1.87, 1.1.1.286), encoded by gnl_DSMZ_unitig_0_quiver_consensus_4193480_4192416.
- NAD + Homoisocitrate => CO2 + NADH + 2-Oxoadipate in the cytosol. (1R,2S)-1-hydroxybutane-1,2,4-tricarboxylate:NAD+ oxidoreductase (decarboxylating) (EC 1.1.1.87, 1.1.1.286), encoded by gnl_DSMZ_unitig_0_quiver_consensus_4193480_4192416.
- Homocitrate <=> H2O + cis-Homoaconitate in the cytosol. 2-Hydroxybutane-1,2,4-tricarboxylate hydro-lyase (EC 4.2.1.114), no gene assigned.
- Homoisocitrate <=> H2O + cis-Homoaconitate in the cytosol. Homoisocitrate hydro-lyase (EC 4.2.1.36), no gene assigned.
- (R)-(homo)2citrate <=> H2O + cis-(homo)2aconitate in the cytosol. (R)-(homo)2citrate dehydratase (EC 4.2.1.114), no gene assigned.
- H2O + cis-(homo)2aconitate <=> (-)threo-iso(homo)2citrate in the cytosol. cis-(homo)2aconitate hydrolase (EC 4.2.1.114), no gene assigned.
- (R)-(homo)3citrate <=> H2O + cis-(homo)3aconitate in the cytosol. (R)-(homo)3citrate dehydratase (EC 4.2.1.114), no gene assigned.
- H2O + cis-(homo)3aconitate <=> (-)threo-iso(homo)3citrate in the cytosol. cis-(homo)3aconitate hydrolase (EC 4.2.1.114), no gene assigned.
- NAD + D-threo-Isocitric acid => CO2 + NADH + 2-Oxoglutarate in the cytosol. Isocitrate:NAD+ oxidoreductase (decarboxylating) (EC 1.1.1.87, 1.1.1.286), encoded by gnl_DSMZ_unitig_0_quiver_consensus_4193480_4192416.
- NAD + D-erythro-Isocitric acid => CO2 + NADH + 2-Oxoglutarate in the cytosol. Isocitrate:NAD+ oxidoreductase (decarboxylating) (EC 1.1.1.87, 1.1.1.286), encoded by gnl_DSMZ_unitig_0_quiver_consensus_4193480_4192416.

Genes: gnl_DSMZ_unitig_0_quiver_consensus_4193480_4192416, gnl_DSMZ_unitig_0_quiver_consensus_4103804_4104985, gnl_DSMZ_unitig_0_quiver_consensus_5027298_5026210, gnl_DSMZ_unitig_0_quiver_consensus_4104248_4105003